KBase model GCF_000013625.1: Reactions with no subsystem (part 2 of 2)
Organism: Janthinobacterium sp. Marseille
207 reactions and 190 genes.

96. 13-methyl-trans-tetra-dec-2-enoyl-ACP:NAD+ oxidoreductase (A-specific) (rxn05443_c0), EC 1.3.1.0
   NADH + H+ + 13-methyl-trans-tetra-dec-2-enoyl-ACP => NAD + 13-methyl-tetra-decanoyl-ACP  (cytosol)
   Genes: MMA_RS06260

97. 13-methyl-tetra-decanoyl-ACP:malonyl-[acyl-carrier-protein] C-acyltransferase (decarboxylating) (rxn05404_c0), EC 2.3.1.0
   Malonyl-acyl-carrierprotein- + 13-methyl-tetra-decanoyl-ACP => CO2 + ACP + 15-methyl-3-oxo-hexa-decanoyl-ACP  (cytosol)
   Genes: MMA_RS07050 and MMA_RS05305 and MMA_RS07070

98. 15-methyl-3-oxo-hexa-decanoyl-ACP:NADP+ oxidoreductase (rxn05405_c0), EC 1.1.1.0
   NADPH + H+ + 15-methyl-3-oxo-hexa-decanoyl-ACP <=> NADP + 15-methyl-3-hydroxy-hexa-decanoyl-ACP  (cytosol)
   Genes: MMA_RS05045 and MMA_RS07060

99. 15-methyl-3-hydroxy-hexa-decanoyl-ACP hydro-lyase (rxn05406_c0), EC 4.2.1.0
   15-methyl-3-hydroxy-hexa-decanoyl-ACP => H2O + 15-methyl-trans-hexa-dec-2-enoyl-ACP  (cytosol)

100. 15-methyl-trans-hexa-dec-2-enoyl-ACP:NAD+ oxidoreductase (A-specific) (rxn05444_c0), EC 1.3.1.0
   NADH + H+ + 15-methyl-trans-hexa-dec-2-enoyl-ACP => NAD + 15-methyl-hexa-decanoyl-ACP  (cytosol)
   Genes: MMA_RS06260

101. 4-methyl-3-oxo-pentanoyl-ACP:NADP+ oxidoreductase (rxn05410_c0), EC 1.1.1.0
   NADPH + H+ + 4-methyl-3-oxo-pentanoyl-ACP <=> NADP + 4-methyl-3-hydroxy-pentanoyl-ACP  (cytosol)
   Genes: MMA_RS05045 and MMA_RS07060

102. 4-methyl-3-oxo-hexanoyl-ACP:NADP+ oxidoreductase (rxn05360_c0), EC 1.1.1.0
   NADPH + H+ + 4-methyl-3-oxo-hexanoyl-ACP <=> NADP + 4-methyl-3-hydroxy-hexanoyl-ACP  (cytosol)
   Genes: MMA_RS05045 and MMA_RS07060

103. 4-methyl-3-hydroxy-hexanoyl-ACP hydro-lyase (rxn05361_c0), EC 4.2.1.0
   4-methyl-3-hydroxy-hexanoyl-ACP => H2O + 4-methyl-trans-hex-2-enoyl-ACP  (cytosol)

104. 4-methyl-trans-hex-2-enoyl-ACP:NAD+ oxidoreductase (A-specific) (rxn05433_c0), EC 1.3.1.0
   NADH + H+ + 4-methyl-trans-hex-2-enoyl-ACP => NAD + 4-methyl-hexanoyl-ACP  (cytosol)
   Genes: MMA_RS06260

105. 4-methyl-hexanoyl-ACP:malonyl-[acyl-carrier-protein] C-acyltransferase (decarboxylating) (rxn05363_c0), EC 2.3.1.0
   Malonyl-acyl-carrierprotein- + 4-methyl-hexanoyl-ACP => CO2 + ACP + 6-methyl-3-oxo-octanoyl-ACP  (cytosol)
   Genes: MMA_RS07050 and MMA_RS05305 and MMA_RS07070

106. 6-methyl-3-oxo-octanoyl-ACP:NADP+ oxidoreductase (rxn05364_c0), EC 1.1.1.0
   NADPH + H+ + 6-methyl-3-oxo-octanoyl-ACP <=> NADP + 6-methyl-3-hydroxy-octanoyl-ACP  (cytosol)
   Genes: MMA_RS05045 and MMA_RS07060

107. 6-methyl-3-hydroxy-octanoyl-ACP hydro-lyase (rxn05365_c0), EC 4.2.1.0
   6-methyl-3-hydroxy-octanoyl-ACP => H2O + 6-methyl-trans-oct-2-enoyl-ACP  (cytosol)

108. 6-methyl-trans-oct-2-enoyl-ACP:NAD+ oxidoreductase (A-specific) (rxn05434_c0), EC 1.3.1.0
   NADH + H+ + 6-methyl-trans-oct-2-enoyl-ACP => NAD + 6-methyl-octanoyl-ACP  (cytosol)
   Genes: MMA_RS06260

109. 6-methyl-octanoyl-ACP:malonyl-[acyl-carrier-protein] C-acyltransferase (decarboxylating) (rxn05367_c0), EC 2.3.1.0
   Malonyl-acyl-carrierprotein- + 6-methyl-octanoyl-ACP => CO2 + ACP + 8-methyl-3-oxo-decanoyl-ACP  (cytosol)
   Genes: MMA_RS07050 and MMA_RS05305 and MMA_RS07070

110. 8-methyl-3-oxo-decanoyl-ACP:NADP+ oxidoreductase (rxn05368_c0), EC 1.1.1.0
   NADPH + H+ + 8-methyl-3-oxo-decanoyl-ACP <=> NADP + 8-methyl-3-hydroxy-decanoyl-ACP  (cytosol)
   Genes: MMA_RS05045 and MMA_RS07060

111. 8-methyl-3-hydroxy-decanoyl-ACP hydro-lyase (rxn05369_c0), EC 4.2.1.0
   8-methyl-3-hydroxy-decanoyl-ACP => H2O + 8-methyl-trans-dec-2-enoyl-ACP  (cytosol)

112. 8-methyl-trans-dec-2-enoyl-ACP:NAD+ oxidoreductase (A-specific) (rxn05435_c0), EC 1.3.1.0
   NADH + H+ + 8-methyl-trans-dec-2-enoyl-ACP => NAD + 8-methyl-decanoyl-ACP  (cytosol)
   Genes: MMA_RS06260

113. 8-methyl-decanoyl-ACP:malonyl-[acyl-carrier-protein] C-acyltransferase (decarboxylating) (rxn05371_c0), EC 2.3.1.0
   Malonyl-acyl-carrierprotein- + 8-methyl-decanoyl-ACP => CO2 + ACP + 10-methyl-3-oxo-dodecanoyl-ACP  (cytosol)
   Genes: MMA_RS07050 and MMA_RS05305 and MMA_RS07070

114. 10-methyl-3-oxo-dodecanoyl-ACP:NADP+ oxidoreductase (rxn05372_c0), EC 1.1.1.0
   NADPH + H+ + 10-methyl-3-oxo-dodecanoyl-ACP <=> NADP + 10-methyl-3-hydroxy-dodecanoyl-ACP  (cytosol)
   Genes: MMA_RS05045 and MMA_RS07060

115. 10-methyl-3-hydroxy-dodecanoyl-ACP hydro-lyase (rxn05373_c0), EC 4.2.1.0
   10-methyl-3-hydroxy-dodecanoyl-ACP => H2O + 10-methyl-trans-dodec-2-enoyl-ACP  (cytosol)

116. 10-methyl-trans-dodec-2-enoyl-ACP:NAD+ oxidoreductase (A-specific) (rxn05436_c0), EC 1.3.1.0
   NADH + H+ + 10-methyl-trans-dodec-2-enoyl-ACP => NAD + 10-methyl-dodecanoyl-ACP  (cytosol)
   Genes: MMA_RS06260

117. 10-methyl-dodecanoyl-ACP:malonyl-[acyl-carrier-protein] C-acyltransferase (decarboxylating) (rxn05375_c0), EC 2.3.1.0
   Malonyl-acyl-carrierprotein- + 10-methyl-dodecanoyl-ACP => CO2 + ACP + 12-methyl-3-oxo-tetra-decanoyl-ACP  (cytosol)
   Genes: MMA_RS07050 and MMA_RS05305 and MMA_RS07070

118. 12-methyl-3-oxo-tetra-decanoyl-ACP:NADP+ oxidoreductase (rxn05376_c0), EC 1.1.1.0
   NADPH + H+ + 12-methyl-3-oxo-tetra-decanoyl-ACP <=> NADP + 12-methyl-3-hydroxy-tetra-decanoyl-ACP  (cytosol)
   Genes: MMA_RS05045 and MMA_RS07060

119. 12-methyl-3-hydroxy-tetra-decanoyl-ACP hydro-lyase (rxn05377_c0), EC 4.2.1.0
   12-methyl-3-hydroxy-tetra-decanoyl-ACP => H2O + 12-methyl-trans-tetra-dec-2-enoyl-ACP  (cytosol)

120. 12-methyl-trans-tetra-dec-2-enoyl-ACP:NAD+ oxidoreductase (A-specific) (rxn05437_c0), EC 1.3.1.0
   NADH + H+ + 12-methyl-trans-tetra-dec-2-enoyl-ACP => NAD + 12-methyl-tetra-decanoyl-ACP  (cytosol)
   Genes: MMA_RS06260

121. 12-methyl-tetra-decanoyl-ACP:malonyl-[acyl-carrier-protein] C-acyltransferase (decarboxylating) (rxn05379_c0), EC 2.3.1.0
   Malonyl-acyl-carrierprotein- + 12-methyl-tetra-decanoyl-ACP => CO2 + ACP + 14-methyl-3-oxo-hexa-decanoyl-ACP  (cytosol)
   Genes: MMA_RS07050 and MMA_RS05305 and MMA_RS07070

122. 14-methyl-3-oxo-hexa-decanoyl-ACP:NADP+ oxidoreductase (rxn05380_c0), EC 1.1.1.0
   NADPH + H+ + 14-methyl-3-oxo-hexa-decanoyl-ACP <=> NADP + 14-methyl-3-hydroxy-hexa-decanoyl-ACP  (cytosol)
   Genes: MMA_RS05045 and MMA_RS07060

123. 14-methyl-3-hydroxy-hexa-decanoyl-ACP hydro-lyase (rxn05381_c0), EC 4.2.1.0
   14-methyl-3-hydroxy-hexa-decanoyl-ACP => H2O + 14-methyl-trans-hexa-dec-2-enoyl-ACP  (cytosol)

124. 14-methyl-trans-hexa-dec-2-enoyl-ACP:NAD+ oxidoreductase (A-specific) (rxn05438_c0), EC 1.3.1.0
   NADH + H+ + 14-methyl-trans-hexa-dec-2-enoyl-ACP => NAD + 14-methyl-hexa-decanoyl-ACP  (cytosol)
   Genes: MMA_RS06260

125. citrate hydroxymutase (rxn00973_c0), EC 4.2.1.3
   Citrate <=> Isocitrate  (cytosol)
   Genes: MMA_RS07815

126. DNA replication (rxn13783_c0)
   => DNA replication  (cytosol)
   Genes: MMA_RS12965 and MMA_RS10275 and MMA_RS00075 and MMA_RS00795 and MMA_RS11540 and MMA_RS10675 and MMA_RS12100 and MMA_RS00015 and MMA_RS10685 and MMA_RS03680 and MMA_RS00005 and MMA_RS01670 and MMA_RS15035 and MMA_RS02550 and MMA_RS17275 and MMA_RS03675 and MMA_RS05745 and MMA_RS18680 and MMA_RS00010 and MMA_RS09910 and MMA_RS02770 and MMA_RS13880

127. rxn12008 (rxn12008_c0), EC 2.5.1.-
   Isopentenyldiphosphate + all-trans-Heptaprenyl diphosphate => PPi + H+ + Farnesylfarnesylgeraniol  (cytosol)
   Genes: MMA_RS15520

128. aminopeptidase (rxn12637_c0), EC 3.4.13.18
   H2O + gly-asp-L <=> Glycine + L-Aspartate  (cytosol)
   Genes: (MMA_RS10645 and MMA_RS04110) or MMA_RS12765 or MMA_RS02865

129. Gly-Phe aminopeptidase (rxn12846_c0), EC 3.4.11.2
   H2O + Gly-Phe <=> Glycine + L-Phenylalanine  (cytosol)
   Genes: (MMA_RS10645 and MMA_RS04110) or MMA_RS12765 or MMA_RS02865

130. aminopeptidase (rxn12641_c0), EC 3.4.13.18
   H2O + L-alanylglycine <=> Glycine + L-Alanine  (cytosol)
   Genes: (MMA_RS10645 and MMA_RS04110) or MMA_RS12765 or MMA_RS02865

131. Gly-Try aminopeptidase (rxn12847_c0), EC 3.4.11.2
   H2O + Gly-Tyr <=> Glycine + L-Tyrosine  (cytosol)
   Genes: (MMA_RS10645 and MMA_RS04110) or MMA_RS12765 or MMA_RS02865

132. aminopeptidase (rxn12646_c0), EC 3.4.13.18
   H2O + Gly-Gln <=> Glycine + L-Glutamine  (cytosol)
   Genes: (MMA_RS10645 and MMA_RS04110) or MMA_RS12765 or MMA_RS02865

133. Gly-Cys aminopeptidase (rxn12844_c0), EC 3.4.11.2
   H2O + Gly-Cys <=> Glycine + L-Cysteine  (cytosol)
   Genes: (MMA_RS10645 and MMA_RS04110) or MMA_RS12765 or MMA_RS02865

134. methionyl aminopeptidase (rxn12634_c0)
   H2O + gly-glu-L <=> L-Glutamate + Glycine  (cytosol)
   Genes: (MMA_RS10645 and MMA_RS04110) or MMA_RS12765 or MMA_RS02865

135. 10-Formyltetrahydrofolate:L-glutamate ligase (ADP-forming) (rxn01210_c0), EC 6.3.2.12, 6.3.2.17
   ATP + L-Glutamate + 10-Formyltetrahydrofolate => ADP + Phosphate + H+ + 10-Formyl-THF-L-glutamate  (cytosol)
   Genes: MMA_RS11170

136. methionyl aminopeptidase (rxn12640_c0)
   H2O + ala-L-glu-L <=> L-Glutamate + L-Alanine  (cytosol)
   Genes: (MMA_RS10645 and MMA_RS04110) or MMA_RS12765 or MMA_RS02865

137. 4-Hydroxy-L-glutamate:2-oxoglutarate aminotransferase (rxn02339_c0), EC 2.6.1.23
   2-Oxoglutarate + 4-Hydroxy-L-glutamate <=> L-Glutamate + 4-Hydroxy-2-oxoglutarate  (cytosol)
   Genes: MMA_RS05635 and MMA_RS10375 and MMA_RS07205

138. gamma-glutamyltranspeptidase family protein (rxn02792_c0), EC 2.3.2.2
   L-Glutamate + H+ + L-3-Cyanoalanine => H2O + CO2 + gamma-Glutamyl-3-aminopropiononitrile  (cytosol)
   Genes: MMA_RS13365 and MMA_RS03035 and MMA_RS15110 and MMA_RS03135 and MMA_RS13200 and MMA_RS15125

139. methionyl aminopeptidase (rxn12644_c0)
   H2O + ala-L-Thr-L <=> L-Alanine + L-Threonine  (cytosol)
   Genes: (MMA_RS10645 and MMA_RS04110) or MMA_RS12765 or MMA_RS02865

140. aminopeptidase (rxn12639_c0), EC 3.4.13.18
   H2O + Ala-Gln <=> L-Alanine + L-Glutamine  (cytosol)
   Genes: (MMA_RS10645 and MMA_RS04110) or MMA_RS12765 or MMA_RS02865

141. aminopeptidase (rxn12633_c0), EC 3.4.13.18
   H2O + ala-L-asp-L <=> L-Alanine + L-Aspartate  (cytosol)
   Genes: (MMA_RS10645 and MMA_RS04110) or MMA_RS12765 or MMA_RS02865

142. aminopeptidase (rxn12642_c0), EC 3.4.13.18
   H2O + Ala-His <=> L-Alanine + L-Histidine  (cytosol)
   Genes: (MMA_RS10645 and MMA_RS04110) or MMA_RS12765 or MMA_RS02865

143. methionyl aminopeptidase (rxn12636_c0)
   H2O + H+ + met-L-ala-L <=> L-Alanine + L-Methionine  (cytosol)
   Genes: (MMA_RS10645 and MMA_RS04110) or MMA_RS12765 or MMA_RS02865

144. aminopeptidase (rxn12635_c0), EC 3.4.13.18
   H2O + Gly-Met <=> Glycine + L-Methionine  (cytosol)
   Genes: (MMA_RS10645 and MMA_RS04110) or MMA_RS12765 or MMA_RS02865

145. Gly-Leu aminopeptidase (rxn12845_c0), EC 3.4.11.2
   H2O + Gly-Leu <=> Glycine + L-Leucine  (cytosol)
   Genes: (MMA_RS10645 and MMA_RS04110) or MMA_RS12765 or MMA_RS02865

146. methionyl aminopeptidase (rxn12645_c0)
   H2O + gly-asn-L <=> Glycine + L-Asparagine  (cytosol)
   Genes: (MMA_RS10645 and MMA_RS04110) or MMA_RS12765 or MMA_RS02865

147. Methyltransferase (rxn11944_c0), EC 2.1.1.-
   S-Adenosyl-homocysteine + H+ + 5-Methyltetrahydropteroyltri-L-glutamate <=> S-Adenosyl-L-methionine + Tetrahydropteroyltri-L-glutamate  (cytosol)
   Genes: MMA_RS03895 and MMA_RS06870

148. Spermidine synthase (rxn13085_c0)
   S-Adenosyl-L-methionine + Putrescine => CO2 + 5-Methylthioadenosine + Spermidine  (cytosol)

149. S-Adenosyl-L-methionine hydrolase (rxn00125_c0), EC 3.3.1.2
   H+ + 5-Methylthioadenosine + L-Homoserine => H2O + S-Adenosyl-L-methionine  (cytosol)

150. NAD kinase (dTTP) (rxn10060_c0), EC 2.7.1.23
   NAD + TTP <=> NADP + H+ + dTDP  (cytosol)
   Genes: MMA_RS14980

151. methionyl aminopeptidase (rxn12638_c0)
   H2O + gly-pro-L => Glycine + L-Proline  (cytosol)
   Genes: (MMA_RS10645 and MMA_RS04110) or MMA_RS12765 or MMA_RS02865

152. FACOAL150(anteiso) (rxn05248_c0), EC 6.2.1.3
   ATP + CoA + fa4 => PPi + AMP + fa4coa  (cytosol)
   Genes: MMA_RS01445

153. NCAIR synthetase and NCAIR mutase (rxn05229_c0)
   ATP + H2CO3 + AIR => ADP + Phosphate + H+ + 5'-Phosphoribosyl-4-carboxy-5-aminoimidazole  (cytosol)
   Genes: MMA_RS14765 and MMA_RS14770

154. FMN-dependent monooxygenase (hexanesulfonate) (rxn10067_c0)
   O2 + FMNH2 + hexanesulfonate => H2O + FMN + H+ + Sulfite + hexanal  (cytosol)
   Genes: MMA_RS03845 and MMA_RS05315

155. 14-methyl-trans-pentadec-2-enoyl-ACP:NAD+ oxidoreductase (A-specific) (rxn05450_c0), EC 1.3.1.0
   NADH + H+ + 14-methyl-trans-pentadec-2-enoyl-ACP => NAD + 14-methyl-pentadecanoyl-ACP  (cytosol)
   Genes: MMA_RS06260

156. 4-amino-5-hydroxymethyl-2-methylpyrimidine synthetase (rxn09997_c0)
   H2O + AIR <=> 0.5 O2 + Phosphate + H+ + Glycolaldehyde + Toxopyrimidine  (cytosol)
   Genes: MMA_RS01995

157. Acetyl-CoA:carbon-dioxide ligase (ADP-forming) (rxn06673_c0), EC 6.4.1.2
   Acetyl-CoA + Carboxybiotin-carboxyl-carrier protein => Malonyl-CoA + Holo-[carboxylase]  (cytosol)
   Genes: MMA_RS10880 and MMA_RS11175

158. 10-methyl-trans-undec-2-enoyl-ACP:NAD+ oxidoreductase (A-specific) (rxn05448_c0), EC 1.3.1.0
   NADH + H+ + 10-methyl-trans-undec-2-enoyl-ACP => NAD + 10-methyl-undecanoyl-ACP  (cytosol)
   Genes: MMA_RS06260

159. 10-methyl-undecanoyl-ACP:malonyl-[acyl-carrier-protein] C-acyltransferase (decarboxylating) (rxn05425_c0), EC 2.3.1.0
   Malonyl-acyl-carrierprotein- + 10-methyl-undecanoyl-ACP => CO2 + ACP + 12-methyl-3-oxo-tridecanoyl-ACP  (cytosol)
   Genes: MMA_RS07050 and MMA_RS05305 and MMA_RS07070

160. 12-methyl-3-oxo-tridecanoyl-ACP:NADP+ oxidoreductase (rxn05426_c0), EC 1.1.1.0
   NADPH + H+ + 12-methyl-3-oxo-tridecanoyl-ACP <=> NADP + 12-methyl-3-hydroxy-tridecanoyl-ACP  (cytosol)
   Genes: MMA_RS05045 and MMA_RS07060

161. 6-methyl-trans-hept-2-enoyl-ACP:NAD+ oxidoreductase (A-specific) (rxn05446_c0), EC 1.3.1.0
   NADH + H+ + 6-methyl-trans-hept-2-enoyl-ACP => NAD + 6-methyl-heptanoyl-ACP  (cytosol)
   Genes: MMA_RS06260

162. 6-methyl-heptanoyl-ACP:malonyl-[acyl-carrier-protein] C-acyltransferase (decarboxylating) (rxn05417_c0), EC 2.3.1.0
   Malonyl-acyl-carrierprotein- + 6-methyl-heptanoyl-ACP => CO2 + ACP + 8-methyl-3-oxo-nonanoyl-ACP  (cytosol)
   Genes: MMA_RS07050 and MMA_RS05305 and MMA_RS07070

163. 8-methyl-3-oxo-nonanoyl-ACP:NADP+ oxidoreductase (rxn05418_c0), EC 1.1.1.0
   NADPH + H+ + 8-methyl-3-oxo-nonanoyl-ACP <=> NADP + 8-methyl-3-hydroxy-nonanoyl-ACP  (cytosol)
   Genes: MMA_RS05045 and MMA_RS07060

164. guanylate kinase (GMP:dATP) (rxn09562_c0)
   H+ + dATP + GMP <=> GDP + dADP  (cytosol)
   Genes: MMA_RS06900

165. RNA transcription (rxn13784_c0)
   => RNA transcription  (cytosol)
   Genes: MMA_RS07120 and MMA_RS17680 and MMA_RS03095 and MMA_RS17670 and MMA_RS16510 and MMA_RS12950 and MMA_RS19170 and MMA_RS17505 and MMA_RS02555

166. Ferrocytochrome-c:oxygen oxidoreductase (rxn00058_c0), EC 1.7.2.1, 1.9.3.1
   O2 + 4 H+ + 4 Cytochrome c2+ <=> 2 H2O + 4 Cytochrome c3+  (cytosol)
   Genes: MMA_RS16290 or MMA_RS08495 or MMA_RS16285 or MMA_RS08485 or MMA_RS08480 or MMA_RS16275

167. aminopeptidase (rxn12643_c0), EC 3.4.13.18
   H2O + Ala-Leu => L-Alanine + L-Leucine  (cytosol)
   Genes: (MMA_RS10645 and MMA_RS04110) or MMA_RS12765 or MMA_RS02865

168. FACOAL170(anteiso) (rxn05251_c0), EC 6.2.1.3
   ATP + CoA + fa12 => PPi + AMP + fa12coa  (cytosol)
   Genes: MMA_RS01445

169. 2-octaprenyl-6-methoxyphenol hydroxylase (rxn12224_c0)
   O2 + 2-Octaprenyl-6-methoxyphenol => H2O + 2-Octaprenyl-6-methoxy-1,4-benzoquinone  (cytosol)
   Genes: MMA_RS02150

170. Protein biosynthesis (rxn13782_c0)
   => Protein biosynthesis  (cytosol)
   Genes: MMA_RS19175 and MMA_RS06765 and MMA_RS17560 and MMA_RS06775 and MMA_RS00740 and MMA_RS07740 and MMA_RS17685 and MMA_RS17605 and MMA_RS01010 and MMA_RS13250 and MMA_RS00590 and MMA_RS01000 and MMA_RS03100 and MMA_RS17555 and MMA_RS17520 and MMA_RS10890 and MMA_RS07040 and MMA_RS17585 and MMA_RS02215 and MMA_RS04380 and MMA_RS10875 and MMA_RS17630 and MMA_RS01545 and MMA_RS17695 and MMA_RS13075 and MMA_RS17510 and MMA_RS03245 and MMA_RS06560 and MMA_RS16020 and MMA_RS17580 and MMA_RS07755 and MMA_RS17635 and MMA_RS15510 and MMA_RS13255 and MMA_RS07585 and MMA_RS17500 and MMA_RS06015 and MMA_RS17515 and MMA_RS17565 and MMA_RS17610 and MMA_RS07750 and MMA_RS17540 and MMA_RS17600 and MMA_RS17655 and MMA_RS17570 and MMA_RS17575 and MMA_RS03085 and MMA_RS01585 and MMA_RS07760 and MMA_RS10640 and MMA_RS05780 and MMA_RS15025 and MMA_RS01005 and MMA_RS01650 and MMA_RS17535 and MMA_RS05775 and MMA_RS06780 and MMA_RS10990 and MMA_RS17615 and MMA_RS17625 and MMA_RS07765 and MMA_RS04295 and MMA_RS02210 and MMA_RS17550 and MMA_RS17620 and MMA_RS17590 and MMA_RS01550 and MMA_RS02540 and MMA_RS17690 and MMA_RS17650 and MMA_RS17545 and MMA_RS03045 and MMA_RS17595 and MMA_RS15515

171. FMNH2-dependent monooxygenase (butanesulfonate) (rxn08470_c0), EC 1.14.14.5
   O2 + FMNH2 + butanesulfonate => H2O + FMN + H+ + Sulfite + Butanal  (cytosol)
   Genes: MMA_RS03845 and MMA_RS05315

172. 2-Acetolactate methylmutase (rxn02187_c0), EC 5.4.99.3
   ALCTT <=> 2-Oxo-3-hydroxyisovalerate  (cytosol)
   Genes: MMA_RS11105

173. 3-Oxooctodecanoyl-ACP:malonyl-[acyl-carrier-protein] C-acyltransferase (decarboxylating) (rxn05460_c0), EC 2.3.1.0
   hexadecanoyl-acp + Malonyl-acyl-carrierprotein- => CO2 + ACP + 3-Oxooctodecanoyl-ACP  (cytosol)
   Genes: MMA_RS07050 and MMA_RS05305 and MMA_RS07070

174. 3-Hydroxyoctodecanoyl-ACP:NADP+ oxidoreductase (rxn05461_c0), EC 1.1.1.0
   NADPH + H+ + 3-Oxooctodecanoyl-ACP <=> NADP + 3-Hydroxyoctodecanoyl-ACP  (cytosol)
   Genes: MMA_RS05045 and MMA_RS07060

175. rxn04132 (rxn04132_c0)
   H2O + 5-Hydroxyisourate => CO2 + H+ + (R)-Allantoin  (cytosol)

176. D-mannose-6-phosphate aldose-ketose-isomerase (rxn00559_c0), EC 5.3.1.8
   D-mannose-6-phosphate <=> D-fructose-6-phosphate  (cytosol)
   Genes: MMA_RS03375

177. D-glucose-6-phosphate aldose-ketose-isomerase (rxn00558_c0), EC 5.3.1.9
   D-glucose-6-phosphate <=> D-fructose-6-phosphate  (cytosol)
   Genes: MMA_RS12010

178. FACOAL140(ISO) (rxn05247_c0), EC 6.2.1.3
   ATP + CoA + fa1 => PPi + AMP + fa1coa  (cytosol)
   Genes: MMA_RS01445

179. malonate carboxy-lyase (biotin-independent/biotin-dependent) (rxn12206_c0), EC 4.1.1.88, 4.1.1.89
   H+ + Malonate => CO2 + Acetate  (cytosol)
   Genes: MMA_RS00545 and MMA_RS13305 and MMA_RS00565 and MMA_RS13290 and MMA_RS13300 and MMA_RS00555 and MMA_RS00550 and MMA_RS13295 and MMA_RS13285 and MMA_RS00560

180. 4-methyl-trans-pent-2-enoyl-ACP:NAD+ oxidoreductase (A-specific) (rxn05445_c0), EC 1.3.1.0
   NADH + H+ + 4-methyl-trans-pent-2-enoyl-ACP => NAD + 4-methyl-pentanoyl-ACP  (cytosol)
   Genes: MMA_RS06260

181. 4-methyl-pentanoyl-ACP:malonyl-[acyl-carrier-protein] C-acyltransferase (decarboxylating) (rxn05413_c0), EC 2.3.1.0
   Malonyl-acyl-carrierprotein- + 4-methyl-pentanoyl-ACP => CO2 + ACP + 6-methyl-3-oxo-heptanoyl-ACP  (cytosol)
   Genes: MMA_RS07050 and MMA_RS05305 and MMA_RS07070

182. 6-methyl-3-oxo-heptanoyl-ACP:NADP+ oxidoreductase (rxn05414_c0), EC 1.1.1.0
   NADPH + H+ + 6-methyl-3-oxo-heptanoyl-ACP <=> NADP + 6-methyl-3-hydroxy-heptanoyl-ACP  (cytosol)
   Genes: MMA_RS05045 and MMA_RS07060

183. 12-methyl-trans-tridec-2-enoyl-ACP:NAD+ oxidoreductase (A-specific) (rxn05449_c0), EC 1.3.1.0
   NADH + H+ + 12-methyl-trans-tridec-2-enoyl-ACP => NAD + 12-methyl-tridecanoyl-ACP  (cytosol)
   Genes: MMA_RS06260

184. 12-methyl-tridecanoyl-ACP:malonyl-[acyl-carrier-protein] C-acyltransferase (decarboxylating) (rxn05429_c0), EC 2.3.1.0
   Malonyl-acyl-carrierprotein- + 12-methyl-tridecanoyl-ACP => CO2 + ACP + 14-methyl-3-oxo-pentadecanoyl-ACP  (cytosol)
   Genes: MMA_RS07050 and MMA_RS05305 and MMA_RS07070

185. 14-methyl-3-oxo-pentadecanoyl-ACP:NADP+ oxidoreductase (rxn05430_c0), EC 1.1.1.0
   NADPH + H+ + 14-methyl-3-oxo-pentadecanoyl-ACP <=> NADP + 14-methyl-3-hydroxy-pentadecanoyl-ACP  (cytosol)
   Genes: MMA_RS05045 and MMA_RS07060

186. Glycerone phosphate phosphohydrolase (alkaline optimum) (rxn00743_c0), EC 3.1.3.1, 3.1.3.2
   H2O + Glycerone-phosphate => Phosphate + Glycerone  (cytosol)
   Genes: MMA_RS00980

187. glycerol-3-phosphate: acyl-coa acyltransferase (16:0) (rxn10202_c0), EC 2.3.1.15
   H+ + Glycerol-3-phosphate + Palmitoyl-CoA => CoA + 1-hexadecanoyl-sn-glycerol 3-phosphate  (cytosol)
   Genes: MMA_RS07045 and MMA_RS02475

188. palmitoyl-1-acylglycerol-3-phosphate O-acyltransferase (rxn10211_c0), EC 2.3.1.51
   Palmitoyl-CoA + 1-hexadecanoyl-sn-glycerol 3-phosphate => CoA + 1,2-dihexadecanoyl-sn-glycerol 3-phosphate  (cytosol)
   Genes: MMA_RS02200 and MMA_RS15270

189. 4a-hydroxytetrahydrobiopterin hydro-lyase (rxn03236_c0), EC 4.2.1.96
   4a-Hydroxytetrahydrobiopterin <=> H2O + Dihydrobiopterin  (cytosol)
   Genes: MMA_RS04405

190. FACOAL170(ISO) (rxn05252_c0), EC 6.2.1.3
   ATP + CoA + fa11 => PPi + AMP + fa11coa  (cytosol)
   Genes: MMA_RS01445

191. FACOAL150(ISO) (rxn05249_c0), EC 6.2.1.3
   ATP + CoA + fa3 => PPi + AMP + fa3coa  (cytosol)
   Genes: MMA_RS01445

192. Dihydrolipoamide:NAD+ oxidoreductase (rxn01241_c0), EC 1.8.1.4
   NAD + Dihydrolipoamide <=> NADH + H+ + Lipoamide  (cytosol)
   Genes: MMA_RS18510 or MMA_RS07880 or MMA_RS03525

193. 8-methyl-trans-non-2-enoyl-ACP:NAD+ oxidoreductase (A-specific) (rxn05447_c0), EC 1.3.1.0
   NADH + H+ + 8-methyl-trans-non-2-enoyl-ACP => NAD + 8-methyl-nonanoyl-ACP  (cytosol)
   Genes: MMA_RS06260

194. 8-methyl-nonanoyl-ACP:malonyl-[acyl-carrier-protein] C-acyltransferase (decarboxylating) (rxn05421_c0), EC 2.3.1.0
   Malonyl-acyl-carrierprotein- + 8-methyl-nonanoyl-ACP => CO2 + ACP + 10-methyl-3-oxo-undecanoyl-ACP  (cytosol)
   Genes: MMA_RS07050 and MMA_RS05305 and MMA_RS07070

195. 10-methyl-3-oxo-undecanoyl-ACP:NADP+ oxidoreductase (rxn05422_c0), EC 1.1.1.0
   NADPH + H+ + 10-methyl-3-oxo-undecanoyl-ACP <=> NADP + 10-methyl-3-hydroxy-undecanoyl-ACP  (cytosol)
   Genes: MMA_RS05045 and MMA_RS07060

196. rxn04133 (rxn04133_c0)
   H2O + 5-Hydroxyisourate => CO2 + H+ + Allantoin  (cytosol)

197. Nomega,Nomega'-dimethyl-L-arginine dimethylamidohydrolase (rxn01819_c0), EC 3.5.3.18
   H2O + NG,NG-Dimethyl-L-arginine => Citrulline + (CH3)2NH  (cytosol)
   Genes: MMA_RS00760

198. protein-dithiol:NADP+ oxidoreductase (rxn06526_c0), EC 1.8.1.8
   NADP + Protein dithiol <=> NADPH + H+ + Protein disulfide  (cytosol)
   Genes: MMA_RS17480 and MMA_RS15850

199. Cystathionine L-homocysteine-lyase (deaminating) (rxn00950_c0), EC 4.4.1.8
   H2O + Cystathionine => NH3 + Pyruvate + Homocysteine  (cytosol)
   Genes: MMA_RS07290

200. 2-Acetolactate pyruvate-lyase (carboxylating) (rxn02185_c0), EC 2.2.1.6
   TPP + ALCTT <=> Pyruvate + 2-Hydroxyethyl-ThPP  (cytosol)
   Genes: MMA_RS11115 and MMA_RS11110

201. (S)-2-Aceto-2-hydroxybutanoate pyruvate-lyase (carboxylating) (rxn03194_c0), EC 2.2.1.6
   2-Oxobutyrate + 2-Hydroxyethyl-ThPP <=> TPP + 2-Aceto-2-hydroxybutanoate  (cytosol)
   Genes: MMA_RS11115 and MMA_RS11110

202. trans-Octodec-2-enoyl-ACP:NAD+ oxidoreductase (A-specific) (rxn05464_c0), EC 1.3.1.0
   NADH + H+ + trans-Octodec-2-enoyl-ACP => NAD + Octodecanoyl-ACP  (cytosol)
   Genes: MMA_RS06260

203. menaquinone biosynthesis protein-related (rxn04675_c0), EC 2.5.1.64, 4.1.1.71, 4.1.3.-
   2-Oxoglutarate + H+ + Isochorismate => CO2 + Pyruvate + SHCHC  (cytosol)

204. (S)-2-methylbutanoyl-CoA:oxygen 2,3-oxidoreductase (rxn02268_c0), EC 1.3.99.2
   2 H2O + 2 Tiglyl-CoA => O2 + 2 2-Methylbutyryl-CoA  (cytosol)

205. Adenosine 3',5'-bisphosphate 3'-phosphohydrolase (rxn00137_c0), EC 3.1.3.7
   H2O + Adenosine 3-5-bisphosphate => Phosphate + AMP  (cytosol)

206. peptide-methionine:thioredoxin-disulfide S-oxidoreductase (rxn07438_c0), EC 1.8.4.12
   H2O + trdox + Peptide-L-methionine <=> trdrd + Peptide-L-methionine (R)-S-oxide  (cytosol)
   Genes: MMA_RS08060

207. hydrogen peroxide reductase (thioredoxin) (rxn09296_c0), EC 1.11.1.-
   H2O2 + trdrd => 2 H2O + trdox  (cytosol)
   Genes: MMA_RS03260